bin13_IDBA_re-assembly_contigs.fa_assembly.RAST.mdl (vicru93/Community-scale-metabolic-modelling-in-AD): Murein Recycling
Organism: an organism or community that the file does not name
7 reactions and 6 genes.
The model file names no subsystems; reactions are grouped by the subsystem or pathway that their identifiers have in BiGG, VMH, KEGG or MetaCyc, so a group may be only a fragment of its pathway.

1. murein D,D-endopeptidase (murein4px4p) (periplasm)
   H2O + two disacharide linked murein units, tetrapeptide corsslinked tetrapeptide (A2pm->D-ala) (middle of chain) <-> two linked disacharide tetrapeptide murein units (uncrosslinked, middle of chain)  (cytosol)
   Genes: bin13_IDBA_re-assembly_contigs.fa_assembly.RAST.CDS.402 and bin13_IDBA_re-assembly_contigs.fa_assembly.RAST.CDS.402_mRNA
   MetaNetX MNXR101434

2. N-Acetyl-D-glucosamine(anhydrous)N-Acetylmuramyl-tripeptide amidase
   H2O + N-Acetyl-D-glucosamine(anhydrous)N-Acetylmuramyl-tripeptide <-> L-alanine-D-glutamate-meso-2,6-diaminoheptanedioate + N-Acetyl-D-glucosamine(anhydrous)N-Acetylmuramic acid  (cytosol)
   Genes: bin13_IDBA_re-assembly_contigs.fa_assembly.RAST.CDS.714_mRNA and bin13_IDBA_re-assembly_contigs.fa_assembly.RAST.CDS.714
   MetaNetX MNXR95543

3. anhydrous-N-Acetylmuramyl-tripeptide amidase
   H2O + 1,6-anhydrous-N-Acetylmuramyl-tripeptide <-> L-alanine-D-glutamate-meso-2,6-diaminoheptanedioate + 1,6-anhydrous-N-Acetylmuramate  (cytosol)
   Genes: bin13_IDBA_re-assembly_contigs.fa_assembly.RAST.CDS.714_mRNA and bin13_IDBA_re-assembly_contigs.fa_assembly.RAST.CDS.714
   MetaNetX MNXR95792

4. 1,6-anhydrous-N-Acetylmuramate kinase
   H2O + ATP + 1,6-anhydrous-N-Acetylmuramate -> ADP + MurNAc 6-phosphate  (cytosol)
   Genes: (bin13_IDBA_re-assembly_contigs.fa_assembly.RAST.CDS.919_mRNA and bin13_IDBA_re-assembly_contigs.fa_assembly.RAST.CDS.919) or bin13_IDBA_re-assembly_contigs.fa_assembly.RAST.CDS.919
   MetaNetX MNXR95840

5. anhydrous-N-Acetylmuramyl-tetrapeptide amidase
   H2O + 1,6-anhydrous-N-Acetylmuramyl-tetrapeptide <-> L-alanine-D-glutamate-meso-2,6-diaminoheptanedioate-D-alanine + 1,6-anhydrous-N-Acetylmuramate  (cytosol)
   Genes: bin13_IDBA_re-assembly_contigs.fa_assembly.RAST.CDS.714_mRNA and bin13_IDBA_re-assembly_contigs.fa_assembly.RAST.CDS.714
   MetaNetX MNXR95793

6. N-Acetyl-D-glucosamine(anhydrous)N-Acetylmuramyl-tetrapeptide amidase
   H2O + N-Acetyl-D-glucosamine(anhydrous)N-Acetylmuramyl-tetrapeptide <-> L-alanine-D-glutamate-meso-2,6-diaminoheptanedioate-D-alanine + N-Acetyl-D-glucosamine(anhydrous)N-Acetylmuramic acid  (cytosol)
   Genes: bin13_IDBA_re-assembly_contigs.fa_assembly.RAST.CDS.714_mRNA and bin13_IDBA_re-assembly_contigs.fa_assembly.RAST.CDS.714
   MetaNetX MNXR95546

7. murein D,D-endopeptidase (murein4px4px4p) (periplasm)
   H2O + three disacharide linked murein units (tetrapeptide crosslinked tetrapeptide (A2pm->D-ala) & tetrapeptide corsslinked tetrapeptide (A2pm->D-ala)) (middle of chain) <-> three disacharide linked murein units (tetrapeptide crosslinked tetrapeptide (A2pm->D-ala), one uncrosslinked tetrapaptide) (middle of chain)  (cytosol)
   Genes: bin13_IDBA_re-assembly_contigs.fa_assembly.RAST.CDS.402 and bin13_IDBA_re-assembly_contigs.fa_assembly.RAST.CDS.402_mRNA
   MetaNetX MNXR101437